model_1 (rafaefarrukh/BSc_Thesis): Murein Recycling
Organism: an organism or community that the file does not name
27 reactions and 17 genes.
The model file names no subsystems; reactions are grouped by the subsystem or pathway that their identifiers have in BiGG, VMH, KEGG or MetaCyc, so a group may be only a fragment of its pathway.

1. L-alanyl-gamma-L-glutamate peptidase, EC 3.4.13.18
   L-alanine-L-glutamate + H2O => L-Alanine + L-Glutamate  (cytosol)
   Genes: BHNFPM_03461
   Rhea 29335, 29336; MetaNetX MNXR101011

2. Murein D,D-endopeptidase (murein3px4p) (periplasm)
   H2O + Two disacharide linked murein units, tripeptide crosslinked tetrapeptide (A2pm->D-ala) (middle of chain) => Two linked disacharide tetrapeptide and tripeptide murein units (uncrosslinked, middle of chain)  (periplasm)
   Genes: BHNFPM_00236 or BHNFPM_02295 or BHNFPM_02755
   MetaNetX MNXR101435

3. Murein lytic transglycosylase (murein4p3p) (periplasm)
   Two linked disacharide tetrapeptide and tripeptide murein units (uncrosslinked, middle of chain) => N-Acetyl-D-glucosamine(anhydrous)N-Acetylmuramyl-tripeptide + N-Acetyl-D-glucosamine(anhydrous)N-Acetylmuramyl-tetrapeptide  (periplasm)
   Genes: BHNFPM_01738
   MetaNetX MNXR143246

4. N-Acetyl-D-glucosamine(anhydrous)N-Acetylmuramyl-tripeptide amidase (periplasm)
   N-Acetyl-D-glucosamine(anhydrous)N-Acetylmuramyl-tripeptide + H2O => L-alanine-D-glutamate-meso-2,6-diaminoheptanedioate + N-Acetyl-D-glucosamine(anhydrous)N-Acetylmuramic acid  (periplasm)
   Genes: BHNFPM_04227
   MetaNetX MNXR95543

5. Tripeptide (LalaDgluMdap) transport via ABC system (periplasm)
   L-alanine-D-glutamate-meso-2,6-diaminoheptanedioate [periplasm] + ATP [cytosol] + H2O [cytosol] => L-alanine-D-glutamate-meso-2,6-diaminoheptanedioate [cytosol] + ADP [cytosol] + H+ [cytosol] + Phosphate [cytosol]
   Genes: BHNFPM_01047 or BHNFPM_02296 or (BHNFPM_03762 and BHNFPM_03967)
   MetaNetX MNXR94970

6. UDP-N-acetylmuramate:L-alanyl-gamma-D-glutamyl-meso-diaminopimelate ligase
   L-alanine-D-glutamate-meso-2,6-diaminoheptanedioate + ATP + UDP-N-acetylmuramate => ADP + H+ + Phosphate + UDP-N-acetylmuramoyl-L-alanyl-D-gamma-glutamyl-meso-2,6-diaminopimelate  (cytosol)
   MetaNetX MNXR143440

7. GlcNAc-anhMurNAc transport in via proton symport (periplasm)
   N-Acetyl-D-glucosamine(anhydrous)N-Acetylmuramic acid [periplasm] + H+ [periplasm] => N-Acetyl-D-glucosamine(anhydrous)N-Acetylmuramic acid [cytosol] + H+ [cytosol]
   MetaNetX MNXR95555

8. N-Acetyl-D-glucosamine(anhydrous)N-Acetylmuramyl beta -1,4-N-acetylglucosaminidase
   N-Acetyl-D-glucosamine(anhydrous)N-Acetylmuramic acid + H2O => N-Acetyl-D-glucosamine + 1,6-anhydrous-N-Acetylmuramate  (cytosol)
   MetaNetX MNXR95550

9. N-acetylglucosamine kinase, EC 2.7.1.59
   N-Acetyl-D-glucosamine + ATP => N-Acetyl-D-glucosamine 6-phosphate + ADP + H+  (cytosol)
   Genes: BHNFPM_00884 or BHNFPM_01413
   Rhea 17417, 17418; KEGG R01201; MetaNetX MNXR95249

10. 1,6-anhydrous-N-Acetylmuramate kinase
   1,6-anhydrous-N-Acetylmuramate + ATP + H2O => N-acetylmuramate 6-phosphate + ADP + H+  (cytosol)
   Genes: BHNFPM_01412
   MetaNetX MNXR95840

11. N-Acetyl-D-glucosamine(anhydrous)N-Acetylmuramyl-tetrapeptide amidase (periplasm)
   N-Acetyl-D-glucosamine(anhydrous)N-Acetylmuramyl-tetrapeptide + H2O => L-alanine-D-glutamate-meso-2,6-diaminoheptanedioate-D-alanine + N-Acetyl-D-glucosamine(anhydrous)N-Acetylmuramic acid  (periplasm)
   Genes: BHNFPM_04227
   MetaNetX MNXR95546

12. Tetrapeptide (LalaDgluMdapDala) transport via ABC system (periplasm)
   L-alanine-D-glutamate-meso-2,6-diaminoheptanedioate-D-alanine [periplasm] + ATP [cytosol] + H2O [cytosol] => L-alanine-D-glutamate-meso-2,6-diaminoheptanedioate-D-alanine [cytosol] + ADP [cytosol] + H+ [cytosol] + Phosphate [cytosol]
   Genes: BHNFPM_01047 or BHNFPM_02296 or (BHNFPM_03762 and BHNFPM_03967)
   MetaNetX MNXR95050

13. Tetrapeptide L,D-carboxypeptidase
   L-alanine-D-glutamate-meso-2,6-diaminoheptanedioate-D-alanine + H2O => L-alanine-D-glutamate-meso-2,6-diaminoheptanedioate + D-Alanine  (cytosol)
   Genes: BHNFPM_01264 or BHNFPM_02293
   MetaNetX MNXR95049

14. GlcNAc-anhMurNAc tetrapeptide transport in via proton symport (periplasm)
   N-Acetyl-D-glucosamine(anhydrous)N-Acetylmuramyl-tetrapeptide [periplasm] + H+ [periplasm] => N-Acetyl-D-glucosamine(anhydrous)N-Acetylmuramyl-tetrapeptide [cytosol] + H+ [cytosol]
   MetaNetX MNXR95549

15. N-Acetyl-D-glucosamine(anhydrous)N-Acetylmuramyl-tetrapeptide L,D-carboxypeptidase
   N-Acetyl-D-glucosamine(anhydrous)N-Acetylmuramyl-tetrapeptide + H2O => D-Alanine + N-Acetyl-D-glucosamine(anhydrous)N-Acetylmuramyl-tripeptide  (cytosol)
   Genes: BHNFPM_01264 or BHNFPM_02293
   MetaNetX MNXR95547

16. N-Acetyl-D-glucosamine(anhydrous)N-Acetylmuramyl-tripeptide beta -1,4-N-acetylglucosaminidase
   N-Acetyl-D-glucosamine(anhydrous)N-Acetylmuramyl-tripeptide + H2O => N-Acetyl-D-glucosamine + 1,6-anhydrous-N-Acetylmuramyl-tripeptide  (cytosol)
   MetaNetX MNXR95544

17. Anhydrous-N-Acetylmuramyl-tripeptide amidase
   1,6-anhydrous-N-Acetylmuramyl-tripeptide + H2O => L-alanine-D-glutamate-meso-2,6-diaminoheptanedioate + 1,6-anhydrous-N-Acetylmuramate  (cytosol)
   Genes: BHNFPM_04227
   MetaNetX MNXR95792

18. N-Acetyl-D-glucosamine(anhydrous)N-Acetylmuramyl-tetrapeptide beta -1,4-N-acetylglucosaminidase
   N-Acetyl-D-glucosamine(anhydrous)N-Acetylmuramyl-tetrapeptide + H2O => N-Acetyl-D-glucosamine + 1,6-anhydrous-N-Acetylmuramyl-tetrapeptide  (cytosol)
   MetaNetX MNXR95548

19. Anhydrous-N-Acetylmuramyl-tetrapeptide amidase
   1,6-anhydrous-N-Acetylmuramyl-tetrapeptide + H2O => L-alanine-D-glutamate-meso-2,6-diaminoheptanedioate-D-alanine + 1,6-anhydrous-N-Acetylmuramate  (cytosol)
   Genes: BHNFPM_04227
   MetaNetX MNXR95793

20. Murein D,D-endopeptidase (murein5px4p) (periplasm)
   H2O + Two disacharide linked murein units, pentapeptide crosslinked tetrapeptide (A2pm->D-ala) (middle of chain) => Two linked disacharide pentapeptide and tetrapeptide murein units (uncrosslinked, middle of chain)  (periplasm)
   Genes: BHNFPM_00236 or BHNFPM_02295 or BHNFPM_02755
   MetaNetX MNXR101436

21. Murein D,D-endopeptidase (murein4px4px4p) (periplasm)
   H2O + Three disacharide linked murein units (tetrapeptide crosslinked tetrapeptide (A2pm->D-ala) & tetrapeptide corsslinked tetrapeptide (A2pm->D-ala)) (middle of chain) => Three disacharide linked murein units (tetrapeptide crosslinked tetrapeptide (A2pm->D-ala), one uncrosslinked tetrapaptide) (middle of chain)  (periplasm)
   Genes: BHNFPM_00236 or BHNFPM_02295 or BHNFPM_02755
   MetaNetX MNXR143211

22. Murein lytic transglycosylase (murein4px4p4p) (periplasm)
   Three disacharide linked murein units (tetrapeptide crosslinked tetrapeptide (A2pm->D-ala), one uncrosslinked tetrapaptide) (middle of chain) => N-Acetyl-D-glucosamine(anhydrous)N-Acetylmuramyl-tetrapeptide + Two disacharide linked murein units, tetrapeptide corsslinked tetrapeptide (A2pm->D-ala) (middle of chain)  (periplasm)
   Genes: BHNFPM_01738
   MetaNetX MNXR143248

23. Murein D,D-endopeptidase (murein4px4p) (periplasm)
   H2O + Two disacharide linked murein units, tetrapeptide corsslinked tetrapeptide (A2pm->D-ala) (middle of chain) => Two linked disacharide tetrapeptide murein units (uncrosslinked, middle of chain)  (periplasm)
   Genes: BHNFPM_00236 or BHNFPM_02295 or BHNFPM_02755
   MetaNetX MNXR143210

24. Murein lytic transglycosylase (murein4p4p) (periplasm)
   Two linked disacharide tetrapeptide murein units (uncrosslinked, middle of chain) => 2 N-Acetyl-D-glucosamine(anhydrous)N-Acetylmuramyl-tetrapeptide  (periplasm)
   Genes: BHNFPM_01738
   MetaNetX MNXR143245

25. Murein L,D-endopeptidase (murein3px3p) (periplasm)
   H2O + Two disacharide linked murein units, tripeptide crosslinked tripeptide (A2pm->A2pm) (middle of chain) => Two linked disacharide tripeptide murein units (uncrosslinked, middle of chain)  (periplasm)
   Genes: BHNFPM_03241 or BHNFPM_04439
   MetaNetX MNXR143242

26. Murein lytic transglycosylase (murein3p3p) (periplasm)
   Two linked disacharide tripeptide murein units (uncrosslinked, middle of chain) => 2 N-Acetyl-D-glucosamine(anhydrous)N-Acetylmuramyl-tripeptide  (periplasm)
   Genes: BHNFPM_01738
   MetaNetX MNXR143247

27. Murein L,D-endopeptidase (murein5px3p) (periplasm)
   H2O + Two disacharide linked murein units, pentapeptide corsslinked tripeptide (A2pm->A2pm) (middle of chain) => Two linked disacharide pentapeptide and tripeptide murein units (uncrosslinked, middle of chain)  (periplasm)
   Genes: BHNFPM_03241 or BHNFPM_04439
   MetaNetX MNXR143243

Genes: BHNFPM_01047, BHNFPM_02296, BHNFPM_03762, BHNFPM_03967, BHNFPM_01264, BHNFPM_02293, BHNFPM_00884, BHNFPM_01413, BHNFPM_04227, BHNFPM_01412, BHNFPM_03461, BHNFPM_00236, BHNFPM_02295, BHNFPM_02755, BHNFPM_03241, BHNFPM_04439, BHNFPM_01738